Indole alkaloid biosynthesis in an organism or community that the file does not name
Subsystem of model_Cauris2020 (icakin/Candidas), a genome-scale metabolic model of an organism or community that the file does not name. It holds 5 reactions.

1. Strictosidine aglycone <=> Dialdehyde
   C03309_Strictosidine aglycone <-> C11678_Dialdehyde  (cytoplasmic)
   KEGG R05844

2. Dialdehyde + H+ <=> 4,21-Dehydrocorynantheine aldehyde + H2O
   C00080_H+ + C11678_Dialdehyde <-> C11679_4,21-Dehydrocorynantheine aldehyde + C00001  (cytoplasmic)
   KEGG R05845

3. 4,21-Dehydrocorynantheine aldehyde <=> 4,21-Dehydrogeissoschizine
   C11679_4,21-Dehydrocorynantheine aldehyde <-> C03677_4,21-Dehydrogeissoschizine  (cytoplasmic)
   KEGG R05824

4. 4,21-Dehydrogeissoschizine <=> Cathenamine
   C03677_4,21-Dehydrogeissoschizine <-> C11680_Cathenamine + C00080_H+  (cytoplasmic)
   KEGG R05846

5. 16-Epivellosimine <=> Vellosimine
   C11633_16-Epivellosimine <-> C11634_Vellosimine  (cytoplasmic)
   KEGG R05826